Roseobacter-litoralis-strain-B14 (27410/27410-2020-group-project-group11_-roseobacter): Cell Envelope Biosynthesis
Organism: Roseobacter litoralis
116 reactions and 49 genes.
The model file names no subsystems; reactions are grouped by the subsystem or pathway that their identifiers have in BiGG, VMH, KEGG or MetaCyc, so a group may be only a fragment of its pathway.

reaction | equation | compartment | EC | gene rule | PMID
3OAR40: 3-oxoacyl-[acyl-carrier-protein] reductase (n-C4:0) | Acetoacetyl-ACP + H+ + NADPH ⇌ (3R)-3-Hydroxyacyl-[acyl-carrier protein] + NADP+ | cytosol | 1.1.1.100 | WP_187428458.1 or WP_187429215.1 or WP_187429734.1 or WP_187432166.1 | -
3HAD40: 3-hydroxyacyl-[acyl-carrier-protein] dehydratase (n-C4:0) | (3R)-3-Hydroxyacyl-[acyl-carrier protein] → But-2-enoyl-[acyl-carrier protein] + H2O | cytosol | 4.2.1.58 | WP_187429425.1 or WP_187430052.1 | -
EAR40x: Enoyl-[acyl-carrier-protein] reductase (NADH) (n-C4:0) | But-2-enoyl-[acyl-carrier protein] + H+ + NADH → Butyryl-ACP (n-C4:0ACP) + NAD+ | cytosol | 2.3.1.- | WP_187429931.1 | -
3OAS60: 3-oxoacyl-[acyl-carrier-protein] synthase (n-C6:0) | Butyryl-ACP (n-C4:0ACP) + H+ + Malonyl-[acyl-carrier protein] → 3-Oxohexanoyl-[acyl-carrier protein] + Acyl carrier protein + CO2 | cytosol | 2.3.1.86 | WP_187429212.1 or WP_187429426.1 or WP_187430751.1 or WP_187431690.1 | -
3OAR60: 3-oxoacyl-[acyl-carrier-protein] reductase (n-C6:0) | 3-Oxohexanoyl-[acyl-carrier protein] + H+ + NADPH ⇌ (R)-3-Hydroxyhexanoyl-[acyl-carrier protein] + NADP+ | cytosol | 2.3.1.86 | WP_187428458.1 or WP_187429215.1 or WP_187429734.1 or WP_187432166.1 | -
3HAD60: 3-hydroxyacyl-[acyl-carrier-protein] dehydratase (n-C6:0) | (R)-3-Hydroxyhexanoyl-[acyl-carrier protein] → H2O + Trans-Hex-2-enoyl-[acyl-carrier protein] | cytosol | 4.2.1.59 | WP_187429425.1 or WP_187430052.1 | -
EAR60x: Enoyl-[acyl-carrier-protein] reductase (NADH) (n-C6:0) | H+ + NADH + Trans-Hex-2-enoyl-[acyl-carrier protein] → Hexanoyl-ACP (n-C6:0ACP) + NAD+ | cytosol | 2.3.1.- | WP_187429931.1 | -
3OAS80: 3-oxoacyl-[acyl-carrier-protein] synthase (n-C8:0) | H+ + Hexanoyl-ACP (n-C6:0ACP) + Malonyl-[acyl-carrier protein] → 3-Oxooctanoyl-[acyl-carrier protein] + Acyl carrier protein + CO2 | cytosol | 2.3.1.86 | WP_187429212.1 or WP_187429426.1 or WP_187430751.1 or WP_187431690.1 | -
3OAR80: 3-oxoacyl-[acyl-carrier-protein] reductase (n-C8:0) | 3-Oxooctanoyl-[acyl-carrier protein] + H+ + NADPH ⇌ (R)-3-Hydroxyoctanoyl-[acyl-carrier protein] + NADP+ | cytosol | 2.3.1.86 | WP_187428458.1 or WP_187429215.1 or WP_187429734.1 or WP_187432166.1 | -
3HAD80: 3-hydroxyacyl-[acyl-carrier-protein] dehydratase (n-C8:0) | (R)-3-Hydroxyoctanoyl-[acyl-carrier protein] → H2O + Trans-Oct-2-enoyl-[acyl-carrier protein] | cytosol | 4.2.1.59 | WP_187429425.1 or WP_187430052.1 | -
EAR80x: Enoyl-[acyl-carrier-protein] reductase (NADH) (n-C8:0) | H+ + NADH + Trans-Oct-2-enoyl-[acyl-carrier protein] → NAD+ + Octanoyl-ACP (n-C8:0ACP) | cytosol | 2.3.1.- | WP_187429931.1 | -
3OAS100: 3-oxoacyl-[acyl-carrier-protein] synthase (n-C10:0) | H+ + Malonyl-[acyl-carrier protein] + Octanoyl-ACP (n-C8:0ACP) → 3-Oxodecanoyl-[acyl-carrier protein] + Acyl carrier protein + CO2 | cytosol | 2.3.1.86 | WP_187429212.1 or WP_187429426.1 or WP_187430751.1 or WP_187431690.1 | -
3OAR100: 3-oxoacyl-[acyl-carrier-protein] reductase (n-C10:0) | 3-Oxodecanoyl-[acyl-carrier protein] + H+ + NADPH ⇌ (R)-3-Hydroxydecanoyl-[acyl-carrier protein] + NADP+ | cytosol | 2.3.1.86 | WP_187428458.1 or WP_187429215.1 or WP_187429734.1 or WP_187432166.1 | -
3HAD100: 3-hydroxyacyl-[acyl-carrier-protein] dehydratase (n-C10:0) | (R)-3-Hydroxydecanoyl-[acyl-carrier protein] → H2O + Trans-Dec-2-enoyl-[acyl-carrier protein] | cytosol | 4.2.1.59 | WP_187429425.1 or WP_187430052.1 | -
EAR100x: Enoyl-[acyl-carrier-protein] reductase (NADH) (n-C10:0) | H+ + NADH + Trans-Dec-2-enoyl-[acyl-carrier protein] → Decanoyl-ACP (n-C10:0ACP) + NAD+ | cytosol | 2.3.1.- | WP_187429931.1 | -
3OAS120: 3-oxoacyl-[acyl-carrier-protein] synthase (n-C12:0) | Decanoyl-ACP (n-C10:0ACP) + H+ + Malonyl-[acyl-carrier protein] → 3-Oxododecanoyl-[acyl-carrier protein] + Acyl carrier protein + CO2 | cytosol | 2.3.1.86 | WP_187429212.1 or WP_187429426.1 or WP_187430751.1 or WP_187431690.1 | -
3OAR120: 3-oxoacyl-[acyl-carrier-protein] reductase (n-C12:0) | 3-Oxododecanoyl-[acyl-carrier protein] + H+ + NADPH ⇌ (R)-3-Hydroxydodecanoyl-[acyl-carrier protein] + NADP+ | cytosol | 2.3.1.86 | WP_187428458.1 or WP_187429215.1 or WP_187429734.1 or WP_187432166.1 | -
3HAD120: 3-hydroxyacyl-[acyl-carrier-protein] dehydratase (n-C12:0) | (R)-3-Hydroxydodecanoyl-[acyl-carrier protein] → H2O + Trans-Dodec-2-enoyl-[acyl-carrier protein] | cytosol | 4.2.1.59 | WP_187429425.1 or WP_187430052.1 | -
EAR120x: Enoyl-[acyl-carrier-protein] reductase (NADH) (n-C12:0) | H+ + NADH + Trans-Dodec-2-enoyl-[acyl-carrier protein] → Dodecanoyl-ACP (n-C12:0ACP) + NAD+ | cytosol | 2.3.1.- | WP_187429931.1 | -
3OAS140: 3-oxoacyl-[acyl-carrier-protein] synthase (n-C14:0) | Dodecanoyl-ACP (n-C12:0ACP) + H+ + Malonyl-[acyl-carrier protein] → 3-Oxotetradecanoyl-[acyl-carrier protein] + Acyl carrier protein + CO2 | cytosol | 2.3.1.86 | WP_187429212.1 or WP_187429426.1 or WP_187430751.1 or WP_187431690.1 | -
3OAR140: 3-oxoacyl-[acyl-carrier-protein] reductase (n-C14:0) | 3-Oxotetradecanoyl-[acyl-carrier protein] + H+ + NADPH ⇌ (R)-3-Hydroxytetradecanoyl-[acyl-carrier protein] + NADP+ | cytosol | 2.3.1.86 | WP_187428458.1 or WP_187429215.1 or WP_187429734.1 or WP_187432166.1 | -
3HAD140: 3-hydroxyacyl-[acyl-carrier-protein] dehydratase (n-C14:0) | (R)-3-Hydroxytetradecanoyl-[acyl-carrier protein] → H2O + Trans-Tetradec-2-enoyl-[acyl-carrier protein] | cytosol | 4.2.1.59 | WP_187429425.1 or WP_187430052.1 | -
EAR140x: Enoyl-[acyl-carrier-protein] reductase (NADH) (n-C14:0) | H+ + NADH + Trans-Tetradec-2-enoyl-[acyl-carrier protein] → Myristoyl-ACP (n-C14:0ACP) + NAD+ | cytosol | 2.3.1.- | WP_187429931.1 | -
3OAS160: 3-oxoacyl-[acyl-carrier-protein] synthase (n-C16:0) | H+ + Malonyl-[acyl-carrier protein] + Myristoyl-ACP (n-C14:0ACP) → 3-Oxohexadecanoyl-[acyl-carrier protein] + Acyl carrier protein + CO2 | cytosol | 2.3.1.86 | WP_187429212.1 or WP_187429426.1 or WP_187430751.1 or WP_187431690.1 | -
3OAR160: 3-oxoacyl-[acyl-carrier-protein] reductase (n-C16:0) | 3-Oxohexadecanoyl-[acyl-carrier protein] + H+ + NADPH ⇌ R-3-hydroxypalmitoyl-[acyl-carrier protein] + NADP+ | cytosol | 2.3.1.86 | WP_187428458.1 or WP_187429215.1 or WP_187429734.1 or WP_187432166.1 | -
3HAD160: 3-hydroxyacyl-[acyl-carrier-protein] dehydratase (n-C16:0) | R-3-hydroxypalmitoyl-[acyl-carrier protein] → H2O + Trans-Hexadec-2-enoyl-[acyl-carrier protein] | cytosol | 4.2.1.59 | WP_187429425.1 or WP_187430052.1 | -
EAR160x: Enoyl-[acyl-carrier-protein] reductase (NADH) (n-C16:0) | H+ + NADH + Trans-Hexadec-2-enoyl-[acyl-carrier protein] → NAD+ + Palmitoyl-ACP (n-C16:0ACP) | cytosol | 1.3.1.9 | WP_187429931.1 | -
3OAS180: 3-oxoacyl-[acyl-carrier-protein] synthase (n-C18:0) | H+ + Malonyl-[acyl-carrier protein] + Palmitoyl-ACP (n-C16:0ACP) → 3-Oxooctadecanoyl-[acyl-carrier protein] + Acyl carrier protein + CO2 | cytosol | 2.3.1.41 | WP_187429212.1 or WP_187429426.1 or WP_187430751.1 or WP_187431690.1 | -
3OAR180: 3-oxoacyl-[acyl-carrier-protein] reductase (n-C18:0) | 3-Oxooctadecanoyl-[acyl-carrier protein] + H+ + NADPH ⇌ (R)-3-Hydroxyoctadecanoyl-[acyl-carrier protein] + NADP+ | cytosol | 1.1.1.100 | WP_187428458.1 or WP_187429215.1 or WP_187429734.1 or WP_187432166.1 | -
3HAD180: 3-hydroxyacyl-[acyl-carrier-protein] dehydratase (n-C18:0) | (R)-3-Hydroxyoctadecanoyl-[acyl-carrier protein] → H2O + Trans-octadec-2-enoyl-[acyl-carrier protein] | cytosol | 4.2.1.61 | WP_187429425.1 or WP_187430052.1 | -
EAR180x: Enoyl-[acyl-carrier-protein] reductase (NADH) (n-C18:0) | H+ + NADH + Trans-octadec-2-enoyl-[acyl-carrier protein] → NAD+ + Octadecanoyl-ACP (n-C18:0ACP) | cytosol | 1.3.1.9 | WP_187429931.1 | -
EAR180y: Enoyl-[acyl-carrier-protein] reductase (NADPH) (n-C18:0) | H+ + NADPH + Trans-octadec-2-enoyl-[acyl-carrier protein] → NADP+ + Octadecanoyl-ACP (n-C18:0ACP) | cytosol | 1.3.1.10 | WP_187429931.1 | -
AACPS1: Acyl-[acyl-carrier-protein] synthetase (n-C14:0) | Acyl carrier protein + ATP + Tetradecanoate (n-C14:0) → AMP + Myristoyl-ACP (n-C14:0ACP) + Diphosphate | cytosol | 6.2.1.20 | WP_187429214.1 | -
AACPS2: Acyl-[acyl-carrier-protein] synthetase  (n-C14:1) | Acyl carrier protein + ATP + Tetradecenoate (n-C14:1) → AMP + Diphosphate + Cis-tetradec-7-enoyl-[acyl-carrier protein] (n-C14:1) | cytosol | 6.2.1.20 | WP_187429214.1 | -
3OAS161: 3-oxoacyl-[acyl-carrier-protein] synthase (n-C16:1) | H+ + Malonyl-[acyl-carrier protein] + Cis-tetradec-7-enoyl-[acyl-carrier protein] (n-C14:1) → 3-oxo-cis-palm-9-eoyl-[acyl-carrier protein] + Acyl carrier protein + CO2 | cytosol | 2.3.1.41 | WP_187429212.1 or WP_187429426.1 or WP_187430751.1 or WP_187431690.1 | -
3OAR161: 3-oxoacyl-[acyl-carrier-protein] reductase (n-C16:1) | 3-oxo-cis-palm-9-eoyl-[acyl-carrier protein] + H+ + NADPH → (R)-3-hydroxy-cis-palm-9-eoyl-[acyl-carrier protein] + NADP+ | cytosol | 1.1.1.100 | WP_187428458.1 or WP_187429215.1 or WP_187429734.1 or WP_187432166.1 | -
3HAD161: 3-hydroxyacyl-[acyl-carrier-protein] dehydratase (n-C16:1) | (R)-3-hydroxy-cis-palm-9-eoyl-[acyl-carrier protein] → H2O + Trans-3-cis-9-palmitoleoyl-[acyl-carrier protein] | cytosol | 4.2.1.61 | WP_187429425.1 or WP_187430052.1 | -
EAR161x: Enoyl-[acyl-carrier-protein] reductase (NADH) (n-C16:1) | H+ + NADH + Trans-3-cis-9-palmitoleoyl-[acyl-carrier protein] → Cis-hexadec-9-enoyl-[acyl-carrier protein] (n-C16:1) + NAD+ | cytosol | 1.3.1.9 | WP_187429931.1 | -
3OAS181: 3-oxoacyl-[acyl-carrier-protein] synthase (n-C18:1) | H+ + Cis-hexadec-9-enoyl-[acyl-carrier protein] (n-C16:1) + Malonyl-[acyl-carrier protein] → 3-oxo-cis-vacc-11-enoyl-[acyl-carrier protein] + Acyl carrier protein + CO2 | cytosol | 2.3.1.179 | WP_187429212.1 or WP_187429426.1 or WP_187430751.1 or WP_187431690.1 | -
3OAR181: 3-oxoacyl-[acyl-carrier-protein] reductase (n-C18:1) | 3-oxo-cis-vacc-11-enoyl-[acyl-carrier protein] + H+ + NADPH → (R)-3-hydroxy-cis-vacc-11-enoyl-[acyl-carrier protein] + NADP+ | cytosol | 1.1.1.100 | WP_187428458.1 or WP_187429215.1 or WP_187429734.1 or WP_187432166.1 | -
3HAD181: 3-hydroxyacyl-[acyl-carrier-protein] dehydratase (n-C18:1) | (R)-3-hydroxy-cis-vacc-11-enoyl-[acyl-carrier protein] → H2O + Trans-3-cis-11-vacceoyl-[acyl-carrier protein] | cytosol | 4.2.1.61 | WP_187429425.1 or WP_187430052.1 | -
EAR181x: Enoyl-[acyl-carrier-protein] reductase (NADH) (n-C18:1) | H+ + NADH + Trans-3-cis-11-vacceoyl-[acyl-carrier protein] → NAD+ + Cis-octadec-11-enoyl-[acyl-carrier protein] (n-C18:1) | cytosol | 1.3.1.9 | WP_187429931.1 | -
EAR181y: Enoyl-[acyl-carrier-protein] reductase (NADPH) (n-C18:1) | H+ + NADPH + Trans-3-cis-11-vacceoyl-[acyl-carrier protein] → NADP+ + Cis-octadec-11-enoyl-[acyl-carrier protein] (n-C18:1) | cytosol | 1.3.1.10 | WP_187429931.1 | -
AACPS3: Acyl-[acyl-carrier-protein] synthetase  (n-C16:0) | Acyl carrier protein + ATP + Hexadecanoate (n-C16:0) → AMP + Palmitoyl-ACP (n-C16:0ACP) + Diphosphate | cytosol | 6.2.1.20 | WP_187429214.1 | -
AACPS4: Acyl-[acyl-carrier-protein] synthetase  (n-C16:1) | Acyl carrier protein + ATP + Hexadecenoate (n-C16:1) → AMP + Cis-hexadec-9-enoyl-[acyl-carrier protein] (n-C16:1) + Diphosphate | cytosol | - | WP_187429214.1 | -
AACPS5: Acyl-[acyl-carrier-protein] synthetase  (n-C18:1) | Acyl carrier protein + ATP + Octadecenoate (n-C18:1) → AMP + Cis-octadec-11-enoyl-[acyl-carrier protein] (n-C18:1) + Diphosphate | cytosol | - | WP_187429214.1 | -
AACPS6: Acyl-[acyl-carrier-protein] synthetase  (n-C18:0) | Acyl carrier protein + ATP + Octadecanoate (n-C18:0) → AMP + Octadecanoyl-ACP (n-C18:0ACP) + Diphosphate | cytosol | 6.2.1.20 | WP_187429214.1 | -
AACPS7: Acyl-[acyl-carrier-protein] synthetase  (n-C12:0) | Acyl carrier protein + ATP + Dodecanoate (n-C12:0) → AMP + Dodecanoyl-ACP (n-C12:0ACP) + Diphosphate | cytosol | 6.2.1. | WP_187429214.1 | -
AACPS8: Acyl-[acyl-carrier-protein] synthetase  (n-C10:0) | Acyl carrier protein + ATP + Decanoate (n-C10:0) → AMP + Decanoyl-ACP (n-C10:0ACP) + Diphosphate | cytosol | 6.2.1.20 | WP_187429214.1 | -
AACPS9: Acyl-[acyl-carrier-protein] synthetase  (n-C8:0) | Acyl carrier protein + ATP + Octanoate (n-C8:0) → AMP + Octanoyl-ACP (n-C8:0ACP) + Diphosphate | cytosol | 6.2.1. | WP_187429214.1 | -
EAR161y: Enoyl-[acyl-carrier-protein] reductase (NADPH) (n-C16:1) | H+ + NADPH + Trans-3-cis-9-palmitoleoyl-[acyl-carrier protein] → Cis-hexadec-9-enoyl-[acyl-carrier protein] (n-C16:1) + NADP+ | cytosol | 1.3.1.10 | WP_187429931.1 | -
EAR160y: Enoyl-[acyl-carrier-protein] reductase (NADPH) (n-C16:0) | H+ + NADPH + Trans-Hexadec-2-enoyl-[acyl-carrier protein] → NADP+ + Palmitoyl-ACP (n-C16:0ACP) | cytosol | 1.3.1.10 | WP_187429931.1 | -
EAR140y: Enoyl-[acyl-carrier-protein] reductase (NADPH) (n-C14:0) | H+ + NADPH + Trans-Tetradec-2-enoyl-[acyl-carrier protein] → Myristoyl-ACP (n-C14:0ACP) + NADP+ | cytosol | 2.3.1.86 | WP_187429931.1 | -
EAR120y: Enoyl-[acyl-carrier-protein] reductase (NADPH) (n-C12:0) | H+ + NADPH + Trans-Dodec-2-enoyl-[acyl-carrier protein] → Dodecanoyl-ACP (n-C12:0ACP) + NADP+ | cytosol | 2.3.1.86 | WP_187429931.1 | -
EAR100y: Enoyl-[acyl-carrier-protein] reductase (NADPH) (n-C10:0) | H+ + NADPH + Trans-Dec-2-enoyl-[acyl-carrier protein] → Decanoyl-ACP (n-C10:0ACP) + NADP+ | cytosol | 2.3.1.86 | WP_187429931.1 | -
T2DECAI: Trans-2-decenoyl-ACP isomerase | Trans-Dec-2-enoyl-[acyl-carrier protein] ⇌ Cis-dec-3-enoyl-[acyl-carrier protein] (n-C10:1) | cytosol | - | WP_187429425.1 or WP_187430052.1 | -
3OAS121: 3-oxoacyl-[acyl-carrier-protein] synthase (n-C12:1) | Cis-dec-3-enoyl-[acyl-carrier protein] (n-C10:1) + H+ + Malonyl-[acyl-carrier protein] → 3-oxo-cis-dodec-5-enoyl-[acyl-carrier protein] + Acyl carrier protein + CO2 | cytosol | 2.3.1.41 | WP_187429212.1 or WP_187429426.1 or WP_187430751.1 or WP_187431690.1 | -
3OAR121: 3-oxoacyl-[acyl-carrier-protein] reductase (n-C12:1) | 3-oxo-cis-dodec-5-enoyl-[acyl-carrier protein] + H+ + NADPH → (R)-3-hydroxy-cis-dodec-5-enoyl-[acyl-carrier protein] + NADP+ | cytosol | 1.1.1.100 | WP_187428458.1 or WP_187429215.1 or WP_187429734.1 or WP_187432166.1 | -
3HAD121: 3-hydroxyacyl-[acyl-carrier-protein] dehydratase (n-C12:1) | (R)-3-hydroxy-cis-dodec-5-enoyl-[acyl-carrier protein] → H2O + Trans-3-cis-5-dodecenoyl-[acyl-carrier protein] | cytosol | 4.2.1.61 | WP_187429425.1 or WP_187430052.1 | -
EAR121x: Enoyl-[acyl-carrier-protein] reductase (NADH) (n-C12:1) | H+ + NADH + Trans-3-cis-5-dodecenoyl-[acyl-carrier protein] → Cis-dodec-5-enoyl-[acyl-carrier protein] (n-C12:1) + NAD+ | cytosol | 1.3.1.9 | WP_187429931.1 | -
3OAS141: 3-oxoacyl-[acyl-carrier-protein] synthase (n-C14:1) | Cis-dodec-5-enoyl-[acyl-carrier protein] (n-C12:1) + H+ + Malonyl-[acyl-carrier protein] → 3-oxo-cis-myristol-7-eoyl-[acyl-carrier protein] + Acyl carrier protein + CO2 | cytosol | 2.3.1.41 | WP_187429212.1 or WP_187429426.1 or WP_187430751.1 or WP_187431690.1 | -
3OAR141: 3-oxoacyl-[acyl-carrier-protein] reductase (n-C14:1) | 3-oxo-cis-myristol-7-eoyl-[acyl-carrier protein] + H+ + NADPH → (R)-3-hydroxy-cis-myristol-7-eoyl-[acyl-carrier protein] + NADP+ | cytosol | 1.1.1.100 | WP_187428458.1 or WP_187429215.1 or WP_187429734.1 or WP_187432166.1 | -
3HAD141: 3-hydroxyacyl-[acyl-carrier-protein] dehydratase (n-C14:1) | (R)-3-hydroxy-cis-myristol-7-eoyl-[acyl-carrier protein] → H2O + Trans-3-cis-7-myristoleoyl-[acyl-carrier protein] | cytosol | 4.2.1.61 | WP_187429425.1 or WP_187430052.1 | -
EAR141x: Enoyl-[acyl-carrier-protein] reductase (NADH) (n-C14:1) | H+ + NADH + Trans-3-cis-7-myristoleoyl-[acyl-carrier protein] → NAD+ + Cis-tetradec-7-enoyl-[acyl-carrier protein] (n-C14:1) | cytosol | 1.3.1.9 | WP_187429931.1 | -
EAR141y: Enoyl-[acyl-carrier-protein] reductase (NADPH) (n-C14:1) | H+ + NADPH + Trans-3-cis-7-myristoleoyl-[acyl-carrier protein] → NADP+ + Cis-tetradec-7-enoyl-[acyl-carrier protein] (n-C14:1) | cytosol | 1.3.1.10 | WP_187429931.1 | -
EAR121y: Enoyl-[acyl-carrier-protein] reductase (NADPH) (n-C12:1) | H+ + NADPH + Trans-3-cis-5-dodecenoyl-[acyl-carrier protein] → Cis-dodec-5-enoyl-[acyl-carrier protein] (n-C12:1) + NADP+ | cytosol | 1.3.1.10 | WP_187429931.1 | -
EAR80y: Enoyl-[acyl-carrier-protein] reductase (NADPH) (n-C8:0) | H+ + NADPH + Trans-Oct-2-enoyl-[acyl-carrier protein] → NADP+ + Octanoyl-ACP (n-C8:0ACP) | cytosol | 2.3.1.86 | WP_187429931.1 | -
EAR60y: Enoyl-[acyl-carrier-protein] reductase (NADPH) (n-C6:0) | H+ + NADPH + Trans-Hex-2-enoyl-[acyl-carrier protein] → Hexanoyl-ACP (n-C6:0ACP) + NADP+ | cytosol | 2.3.1.86 | WP_187429931.1 | -
EAR40y: Enoyl-[acyl-carrier-protein] reductase (NADPH) (n-C4:0) | But-2-enoyl-[acyl-carrier protein] + H+ + NADPH → Butyryl-ACP (n-C4:0ACP) + NADP+ | cytosol | 2.3.1.86 | WP_187429931.1 | -
ALAALAr: D-alanine-D-alanine ligase (reversible) | 2 D-Alanine + ATP ⇌ ADP + D-Alanyl-D-alanine + H+ + Phosphate | cytosol | 6.3.2.4 | WP_187428739.1 | -
UGMDDS: UDP-N-acetylmuramoyl-L-alanyl-D-glutamyl-meso-2,6-diaminopimeloyl-D-alanyl-D-alanine synthetase | D-Alanyl-D-alanine + ATP + UDP-N-acetylmuramoyl-L-alanyl-D-gamma-glutamyl-meso-2,6-diaminopimelate → ADP + H+ + Phosphate + UDP-N-acetylmuramoyl-L-alanyl-D-glutamyl-meso-2,6-diaminopimeloyl-D-alanyl-D-alanine | cytosol | 6.3.2.10 | WP_187428748.1 | -
PAPPT3: Phospho-N-acetylmuramoyl-pentapeptide-transferase (meso-2,6-diaminopimelate) | Undecaprenyl phosphate + UDP-N-acetylmuramoyl-L-alanyl-D-glutamyl-meso-2,6-diaminopimeloyl-D-alanyl-D-alanine → Undecaprenyl-diphospho-N-acetylmuramoyl-L-alanyl-D-glutamyl-meso-2,6-diaminopimeloyl-D-alanyl-D-alanine + UMP | cytosol | 2.7.8.13 | WP_187428747.1 | -
UAGPT3: UDP-N-acetylglucosamine-N-acetylmuramyl-(pentapeptide)pyrophosphoryl-undecaprenol N-acetylglucosamine transferase | UDP-N-acetyl-D-glucosamine + Undecaprenyl-diphospho-N-acetylmuramoyl-L-alanyl-D-glutamyl-meso-2,6-diaminopimeloyl-D-alanyl-D-alanine → H+ + Undecaprenyl-diphospho-N-acetylmuramoyl-(N-acetylglucosamine)-L-ala-D-glu-meso-2,6-diaminopimeloyl-D-ala-D-ala + UDP | cytosol | 2.4.1.227 | WP_187428743.1 | -
FACOAL100t2pp: Fatty-acid-CoA ligase (decanoate transport via vectoral Co-A coupling) | ATP [cytosol] + CoA [cytosol] + Decanoate (n-C10:0) [periplasm] + H+ [periplasm] → AMP [cytosol] + Decanoyl-CoA (n-C10:0CoA) [cytosol] + H+ [cytosol] + Diphosphate [cytosol] | several | - | WP_187429709.1 or WP_187430610.1 or WP_187430630.1 or WP_187430724.1 or WP_187432227.1 | -
FACOAE100: Fatty-acid-CoA thioesterase (decanoate) | Decanoyl-CoA (n-C10:0CoA) + H2O → CoA + Decanoate (n-C10:0) + H+ | cytosol | 3.1.2.2 | - | -
FACOAL120t2pp: Fatty-acid-CoA ligase (dodecanoate transport via vectoral Co-A coupling) | ATP [cytosol] + CoA [cytosol] + Dodecanoate (n-C12:0) [periplasm] + H+ [periplasm] → AMP [cytosol] + Dodecanoyl-CoA (n-C12:0CoA) [cytosol] + H+ [cytosol] + Diphosphate [cytosol] | several | - | WP_187429709.1 or WP_187430610.1 or WP_187430630.1 or WP_187430724.1 or WP_187432227.1 | -
FACOAL140t2pp: Fatty-acid-CoA ligase (tetradecanoate transport via vectoral Co-A coupling) | ATP [cytosol] + CoA [cytosol] + H+ [periplasm] + Tetradecanoate (n-C14:0) [periplasm] → AMP [cytosol] + H+ [cytosol] + Diphosphate [cytosol] + Tetradecanoyl-CoA (n-C14:0CoA) [cytosol] | several | - | WP_187429709.1 or WP_187430610.1 or WP_187430630.1 or WP_187430724.1 or WP_187432227.1 | -
FACOAE140: Fatty-acid-CoA thioesterase (tetradecanoate) | H2O + Tetradecanoyl-CoA (n-C14:0CoA) → CoA + H+ + Tetradecanoate (n-C14:0) | cytosol | 3.1.2.2 | WP_187430438.1 | -
FACOAL141t2pp: Fatty-acid-CoA ligase (tetradecenoate transport via vectoral Co-A coupling) | ATP [cytosol] + CoA [cytosol] + H+ [periplasm] + Tetradecenoate (n-C14:1) [periplasm] → AMP [cytosol] + H+ [cytosol] + Diphosphate [cytosol] + Tetradecenoyl-CoA (n-C14:1CoA) [cytosol] | several | - | WP_187429709.1 or WP_187430630.1 or WP_187430724.1 or WP_187432227.1 | -
FACOAL160t2pp: Fatty-acid-CoA ligase (hexadecanoate transport via vectoral Co-A coupling) | ATP [cytosol] + CoA [cytosol] + H+ [periplasm] + Hexadecanoate (n-C16:0) [periplasm] → AMP [cytosol] + H+ [cytosol] + Palmitoyl-CoA (n-C16:0CoA) [cytosol] + Diphosphate [cytosol] | several | - | WP_187429709.1 or WP_187430610.1 or WP_187430630.1 or WP_187430724.1 or WP_187432227.1 | -
FACOAE160: Fatty-acid-CoA thioesterase (hexadecanoate) | H2O + Palmitoyl-CoA (n-C16:0CoA) → CoA + H+ + Hexadecanoate (n-C16:0) | cytosol | 3.1.2.22 | WP_187430438.1 | -
FACOAL161t2pp: Fatty-acid-CoA ligase (hexadecenoate transport via vectoral Co-A coupling) | ATP [cytosol] + CoA [cytosol] + H+ [periplasm] + Hexadecenoate (n-C16:1) [periplasm] → AMP [cytosol] + H+ [cytosol] + Hexadecenoyl-CoA (n-C16:1CoA) [cytosol] + Diphosphate [cytosol] | several | - | WP_187429709.1 or WP_187430630.1 or WP_187430724.1 or WP_187432227.1 | -
FACOAE161: Fatty-acid-CoA thioesterase (hexadecenoate) | H2O + Hexadecenoyl-CoA (n-C16:1CoA) → CoA + H+ + Hexadecenoate (n-C16:1) | cytosol | - | WP_187430438.1 | -
FACOAL180t2pp: Fatty-acid-CoA ligase (octadecanoate transport via vectoral Co-A coupling) | ATP [cytosol] + CoA [cytosol] + H+ [periplasm] + Octadecanoate (n-C18:0) [periplasm] → AMP [cytosol] + H+ [cytosol] + Diphosphate [cytosol] + Stearoyl-CoA (n-C18:0CoA) [cytosol] | several | - | WP_187429709.1 or WP_187430630.1 or WP_187430724.1 or WP_187432227.1 | -
FACOAL181t2pp: Fatty-acid-CoA ligase (octadecenoate transport via vectoral Co-A coupling) | ATP [cytosol] + CoA [cytosol] + H+ [periplasm] + Octadecenoate (n-C18:1) [periplasm] → AMP [cytosol] + H+ [cytosol] + Octadecenoyl-CoA (n-C18:1CoA) [cytosol] + Diphosphate [cytosol] | several | - | WP_187429709.1 or WP_187430630.1 or WP_187430724.1 or WP_187432227.1 | -
FACOAL60t2pp: Fatty-acid-CoA ligase (hexanoate transport via vectoral Co-A coupling) | ATP [cytosol] + CoA [cytosol] + H+ [periplasm] + Hexanoate (n-C6:0) [periplasm] → AMP [cytosol] + H+ [cytosol] + Hexanoyl-CoA (n-C6:0CoA) [cytosol] + Diphosphate [cytosol] | several | - | WP_187429709.1 or WP_187430610.1 or WP_187430630.1 or WP_187430724.1 or WP_187432227.1 | -
FACOAL80t2pp: Fatty-acid-CoA ligase (octanoate transport via vectoral Co-A coupling) | ATP [cytosol] + CoA [cytosol] + H+ [periplasm] + Octanoate (n-C8:0) [periplasm] → AMP [cytosol] + H+ [cytosol] + Octanoyl-CoA (n-C8:0CoA) [cytosol] + Diphosphate [cytosol] | several | - | WP_187429709.1 or WP_187430610.1 or WP_187430630.1 or WP_187430724.1 or WP_187432227.1 | -
G1PACT: Glucosamine-1-phosphate N-acetyltransferase | Acetyl-CoA + D-Glucosamine 1-phosphate → N-Acetyl-D-glucosamine 1-phosphate + CoA + H+ | cytosol | 2.3.1.157 | WP_187428697.1 or WP_187431515.1 | -
UAGDP: UDP-N-acetylglucosamine diphosphorylase | N-Acetyl-D-glucosamine 1-phosphate + H+ + UTP → Diphosphate + UDP-N-acetyl-D-glucosamine | cytosol | 2.7.7.23 | WP_187428697.1 or WP_187431515.1 | -
UAGCVT: UDP-N-acetylglucosamine 1-carboxyvinyltransferase | Phosphoenolpyruvate + UDP-N-acetyl-D-glucosamine → Phosphate + UDP-N-acetyl-3-O-(1-carboxyvinyl)-D-glucosamine | cytosol | 2.5.1.7 | WP_187430450.1 | -
UAPGR: UDP-N-acetylenolpyruvoylglucosamine reductase | H+ + NADPH + UDP-N-acetyl-3-O-(1-carboxyvinyl)-D-glucosamine → NADP+ + UDP-N-acetylmuramate | cytosol | 1.3.1.98 | WP_187428740.1 | -
UAMAS: UDP-N-acetylmuramoyl-L-alanine synthetase | L-Alanine + ATP + UDP-N-acetylmuramate → ADP + H+ + Phosphate + UDP-N-acetylmuramoyl-L-alanine | cytosol | 6.3.2.8 | WP_187428742.1 | -
UAMAGS: UDP-N-acetylmuramoyl-L-alanyl-D-glutamate synthetase | ATP + D-Glutamate + UDP-N-acetylmuramoyl-L-alanine → ADP + H+ + Phosphate + UDP-N-acetylmuramoyl-L-alanyl-D-glutamate | cytosol | 6.3.2.9 | WP_187428746.1 | -
UAAGDS: UDP-N-acetylmuramoyl-L-alanyl-D-glutamyl-meso-2,6-diaminopimelate synthetase | Meso-2,6-Diaminoheptanedioate + ATP + UDP-N-acetylmuramoyl-L-alanyl-D-glutamate → ADP + H+ + Phosphate + UDP-N-acetylmuramoyl-L-alanyl-D-gamma-glutamyl-meso-2,6-diaminopimelate | cytosol | 6.3.2.13 | WP_187428749.1 | -
G1PCTYT: Alpha-D-glucose cytidylyltransferase | CTP + D-Glucose 1-phosphate + H+ ⇌ Diphosphate + CDP-glucose | cytosol | 2.7.7.33 | - | -
CDPGLC46DH: CDP glucose 4 6 dehydratase | CDP-glucose → H2O + CDP-4-dehydro-6-deoxy-D-glucose | cytosol | 4.2.1.45 | - | -
CDP4D6DGLCRx: CDP 4 dehydro 6 deoxyglucose reductase | H+ + NADH + CDP-4-dehydro-6-deoxy-D-glucose → H2O + NAD+ + CDP-4-dehydro-3-6-dideoxy-D-glucose | cytosol | - | - | -
CDPABEQS: CDP abequose synthase | H+ + NADH + CDP-4-dehydro-3-6-dideoxy-D-glucose → NAD+ + CDP-abequose | cytosol | - | - | -
G1PTT: Glucose-1-phosphate thymidylyltransferase | DTTP + D-Glucose 1-phosphate + H+ → DTDPglucose + Diphosphate | cytosol | 2.7.7.24 | WP_187431730.1 | -
TDPGDH: DTDPglucose 4,6-dehydratase | DTDPglucose → DTDP-4-dehydro-6-deoxy-D-glucose + H2O | cytosol | 4.2.1.46 | WP_187431728.1 | -
TDPDRE: DTDP-4-dehydrorhamnose 3,5-epimerase | DTDP-4-dehydro-6-deoxy-D-glucose → DTDP-4-dehydro-6-deoxy-L-mannose | cytosol | 5.1.3.13 | WP_187431727.1 | -
TDPDRR: DTDP-4-dehydrorhamnose reductase | DTDP-4-dehydro-6-deoxy-L-mannose + H+ + NADPH → DTDP-L-rhamnose + NADP+ | cytosol | 1.1.1.133 | WP_187431729.1 | -
GALUi: UTP-glucose-1-phosphate uridylyltransferase (irreversible) | D-Glucose 1-phosphate + H+ + UTP → Diphosphate + UDPglucose | cytosol | 2.7.7.9 | WP_187428424.1 | -
UDPGD: UDPglucose 6-dehydrogenase | H2O + 2 NAD+ + UDPglucose → 3 H+ + 2 NADH + UDP-D-glucuronate | cytosol | 1.1.1.22 | WP_187431090.1 or WP_187431393.1 | -
GF6PTA: Glutamine-fructose-6-phosphate transaminase | D-Fructose 6-phosphate + L-Glutamine → D-Glucosamine 6-phosphate + L-Glutamate | cytosol | 2.6.1.16 | WP_187428698.1 or WP_187429744.1 | -
PGAMT: Phosphoglucosamine mutase | D-Glucosamine 1-phosphate ⇌ D-Glucosamine 6-phosphate | cytosol | 5.4.2.10 | WP_187431164.1 | -
GLUR: Glutamate racemase | D-Glutamate ⇌ L-Glutamate | cytosol | 5.1.1.3 | WP_187429908.1 | -
MAN1PT2: Mannose-1-phosphate guanylyltransferase (GDP) | GDP + H+ + D-Mannose 1-phosphate → GDP-D-mannose + Phosphate | cytosol | 2.7.7.22 | WP_187428490.1 or WP_187431092.1 | -
GDPMNH: GDP-mannose mannosyl hydrolase | GDP-D-mannose + H2O → GDP + H+ + D-Mannose | cytosol | - | - | -
MI1PP: Myo-inositol 1-phosphatase | H2O + 1D-myo-Inositol 1-phosphate → Myo-Inositol + Phosphate | cytosol | 3.1.3.25 | WP_187429879.1 or WP_187430881.1 or WP_187431942.1 or WP_187432372.1 | -
OACT: O-antigen Acetyl-Transferase | Acetyl-CoA + Undecaprenyl diphosphate galactose-rhamnose-mannose-abequose → CoA + Undecaprenyl diphosphate galactose-rhamnose-mannose-abequose-acetyl | cytosol | - | - | -
PLIPA1: Phospholipase A (phosphatidylglycerol) | H2O + 0.02 Phosphatidylglycerol (Ecoli) → H+ + 0.36 Hexadecanoate (n-C16:0) + 0.07 Hexadecenoate (n-C16:1) + 0.5 Octadecenoate (n-C18:1) + 0.02 Tetradecanoate (n-C14:0) + 0.05 Tetradecenoate (n-C14:1) + 0.02 Acyl-glycerophosphoglycerol (E.coli) | cytosol | - | - | -
LPLIPA1: Lysophospholipase L (acyl-glycerophosphoglycerol) | H2O + 0.02 Acyl-glycerophosphoglycerol (E.coli) → Glycerophosphoglycerol + H+ + 0.36 Hexadecanoate (n-C16:0) + 0.07 Hexadecenoate (n-C16:1) + 0.5 Octadecenoate (n-C18:1) + 0.02 Tetradecanoate (n-C14:0) + 0.05 Tetradecenoate (n-C14:1) | cytosol | - | WP_187429628.1 | -
UDCPDP: Undecaprenyl-diphosphatase | H2O + Undecaprenyl diphosphate → H+ + Phosphate + Undecaprenyl phosphate | cytosol | - | WP_187429110.1 | -
UPLA4NT: Undecaprenyl phosphate 4-amino-4-deoxy L-arabinose synthase | Undecaprenyl phosphate + Uridine 5''-diphospho-{beta}-4-deoxy-4-amino-L-arabinose → Undecaprenyl phosphate-4-amino-4-deoxy-L-arabinose + UDP | cytosol | - | WP_187428152.1 | -
UDCPDPex: Undecaprenyl-diphosphatase (periplasm) | H2O + Undecaprenyl diphosphate → H+ + Phosphate + Undecaprenyl phosphate | extracellular space | - | WP_187429110.1 | -

Genes: WP_187429425.1, WP_187430052.1, WP_187428458.1, WP_187429215.1, WP_187429734.1, WP_187432166.1, WP_187429212.1, WP_187429426.1, WP_187430751.1, WP_187431690.1, WP_187429214.1, WP_187428739.1, WP_187429931.1, WP_187430438.1, WP_187429709.1, WP_187430610.1, WP_187430630.1, WP_187430724.1, WP_187432227.1, WP_187428697.1, WP_187431515.1, WP_187431730.1, WP_187428424.1, WP_187428698.1, WP_187429744.1, WP_187429908.1, WP_187429628.1, WP_187428490.1, WP_187431092.1, WP_187429879.1, WP_187430881.1, WP_187431942.1, WP_187432372.1, WP_187428747.1, WP_187431164.1, WP_187431727.1, WP_187431729.1, WP_187431728.1, WP_187428749.1, WP_187430450.1, WP_187428743.1, WP_187428746.1, WP_187428742.1, WP_187428740.1, WP_187429110.1, WP_187431090.1, WP_187431393.1, WP_187428748.1, WP_187428152.1